athaliana (AuReMe/aureme_docker): Riboflavin metabolism
Organism: an organism or community that the file does not name
9 reactions and 10 genes.

- D-Ribulose 5-phosphate => 3,4-Dihydroxy-2-butanone 4-phosphate + Formate in the cytosol. riboflavin biosynthesis protein, putative (EC 3.5.4.25), encoded by Q6NLQ7_AT2G22450 or Q9FN89_AT5G59750 or F4KJA1_AT5G59750.
- 5-Amino-6-(1-D-ribitylamino)uracil + 3,4-Dihydroxy-2-butanone 4-phosphate => 6,7-Dimethyl-8-(1-D-ribityl)lumazine + 2 H2O_c + Orthophosphate_c in the cytosol. 6,7-Dimethyl-8-(1-D-ribityl)lumazine:6,7-dimethyl-8-(1-D-ribityl), encoded by O80575_AT2G44050.
- 2 6,7-Dimethyl-8-(1-D-ribityl)lumazine => Riboflavin_c + 5-Amino-6-(1-D-ribitylamino)uracil in the cytosol. lumazine-binding family protein (EC 2.5.1.9), encoded by Q9SKU8_AT2G20690.
- ATP_c + Riboflavin_c => ADP_c + FMN in the cytosol. riboflavin kinase/FAD synthetase family protein (EC 2.7.1.26), encoded by Q84MD8_AT4G21470.
- FMN + H2O_c => Riboflavin_c + Orthophosphate_c in the cytosol. purple acid phosphatase, putative (EC 3.1.3.2), encoded by Q8H129_AT1G14700.
- GTP_c + 3 H2O_c => Formate + 2,5-Diamino-6-hydroxy-4-(5'-phosphoribosylamino)pyrimidine + Pyrophosphate_c in the cytosol. riboflavin biosynthesis protein, putative (EC 3.5.4.25), encoded by Q6NLQ7_AT2G22450 or Q9FN89_AT5G59750 or F4KJA1_AT5G59750.
- 2,5-Diamino-6-hydroxy-4-(5'-phosphoribosylamino)pyrimidine + H2O_c => 5-Amino-6-(5'-phosphoribosylamino)uracil + NH3_c in the cytosol. cytidine/deoxycytidylate deaminase family protein (EC 1.1.1.193), encoded by Q9STY4_AT3G47390 or F4JBI5_AT3G47390 or Q8GWP5_AT4G20960.
- 5-Amino-6-(5'-phosphoribosylamino)uracil + NADPH + H+_c => 5-Amino-6-(5'-phosphoribitylamino)uracil + NADP+ in the cytosol. cytidine/deoxycytidylate deaminase family protein (EC 1.1.1.193), encoded by Q9STY4_AT3G47390 or F4JBI5_AT3G47390 or Q8GWP5_AT4G20960.
- NAD+ + H2O_c => AMP_c + Nicotinamide D-ribonucleotide in the cytosol. NAD+ phosphohydrolase (EC 3.1.4.1, 3.6.1.9), no gene assigned.

Genes: Q9SKU8_AT2G20690, Q6NLQ7_AT2G22450, Q9FN89_AT5G59750, F4KJA1_AT5G59750, Q8H129_AT1G14700, Q84MD8_AT4G21470, Q9STY4_AT3G47390, F4JBI5_AT3G47390, Q8GWP5_AT4G20960, O80575_AT2G44050